A KEGG organism pathway
Organism: Streptococcus dysgalactiae subsp. equisimilis GGS_124 (Prokaryotes > Bacteria > Bacilli > Streptococcus)
Genes are placed on KEGG's reference pathway by orthology. The organism may not use every step.

Reactions:
L-Aspartate => 4-Phospho-L-aspartate. ATP + L-Aspartate <=> ADP + 4-Phospho-L-aspartate (R00480, EC 2.7.2.4). Catalysed by aspartate kinase: SDEG_0319.
4-Phospho-L-aspartate => L-Aspartate 4-semialdehyde. L-Aspartate 4-semialdehyde + Orthophosphate + NADP+ <=> 4-Phospho-L-aspartate + NADPH + H+ (R02291, EC 1.2.1.11). Catalysed by aspartate-semialdehyde dehydrogenase: asd (SDEG_1025).
N-Succinyl-LL-2,6-diaminoheptanedioate => LL-2,6-Diaminoheptanedioate. N-Succinyl-LL-2,6-diaminoheptanedioate + H2O <=> Succinate + LL-2,6-Diaminoheptanedioate (R02734, EC 3.5.1.18). Catalysed by succinyl-diaminopimelate desuccinylase: dapE (SDEG_0384).
UDP-N-acetylmuramoyl-L-alanyl-gamma-D-glutamyl-meso-2,6-diaminopimelate => UDP-N-acetylmuramoyl-L-alanyl-D-glutamyl-6-carboxy-L-lysyl-D-alanyl-D-alanine. ATP + UDP-N-acetylmuramoyl-L-alanyl-gamma-D-glutamyl-meso-2,6-diaminopimelate + D-Alanyl-D-alanine <=> ADP + Orthophosphate + UDP-N-acetylmuramoyl-L-alanyl-D-glutamyl-6-carboxy-L-lysyl-D-alanyl-D-alanine (R04617, EC 6.3.2.10). Catalysed by UDP-N-acetylmuramoyl-tripeptide--D-alanyl-D-alanine ligase: murF (SDEG_1462).
L-Homoserine <=> L-Aspartate 4-semialdehyde. L-Homoserine + NAD+ <=> L-Aspartate 4-semialdehyde + NADH + H+ (R01773, EC 1.1.1.3). Catalysed by homoserine dehydrogenase: SDEG_0858.
L-Homoserine <=> L-Aspartate 4-semialdehyde. L-Homoserine + NADP+ <=> L-Aspartate 4-semialdehyde + NADPH + H+ (R01775, EC 1.1.1.3). Catalysed by homoserine dehydrogenase: SDEG_0858.

This pathway is Lysine biosynthesis - Streptococcus dysgalactiae subsp. equisimilis GGS_124.
KEGG pathway sds00300
Class: Metabolism > Amino acid metabolism
